Organism: Escherichia coli
Category: Metabolic

Description
Phospholipids are membrane components in E. coli. The major phospholipids of E. coli are phosphatidylethanolamine, phosphatidylglycerol and cardiolipin. All phospholipids contain sn-glycerol-3-phosphate esterified with fatty acids at the sn-1 and sn-2 positions. The reaction starts from a glycerone phosphate (dihydroxyacetone phosphate) produced in glycolysis. The glycerone phosphate is transformed to a sn-glycerol 3-phosphate (glycerol 3 phosphate) by NADPH driven glycerol-3-phosphate dehydrogenase. Sn-glycerol 3-phosphate is transformed to a 1-acyl-sn-glycerol 3-phosphate(1-oleyl-2-lyso-phosphatidate , 1-palmitoylglycerol 3-phosphate , 1-stearoyl-sn-glycerol 3-phosphate). This can be achieve by a sn-glycerol-3-phosphate 1-0-acyltransferase that interacts either with a long-chain acyl-CoA or with an acyl-[acp]. The 1-acyl-sn-glycerol 3-phosphate is transformed into a 1,2-diacyl-sn-glycerol 3-phosphate through a 1-acylglycerol-3-phosphate O-acyltransferase. This compound is then converted into a CPD-diacylglycerol through a CTP (phosphatidate cytididyltransferase. CPD-diacylglycerol can be transformed either to a L-1-phosphatidylserine or a L-1-phosphatidylglycerol-phosphate through a phosphatidylserine synthase or a phosphatidylglycerophosphate synthase respectively. The L-1-phosphatidylserine transforms into L-1-phosphatidylethanolamine through a phosphatidylserine decarboxylase, o the other hand L-1-phosphatidylglycerol-phosphate gets transformed into a L-1-phosphatidyl-glycerol through a phosphatidylglycerophosphatase. These 2 products combines produce a cardiolipin and a ethanolamine. The L-1 phosphatidyl-glycerol can also interact with cardiolipin synthase resulting in a glycerol and a cardiolipin.

References
PMID 26443744

Pathway: Phospholipid Biosynthesis CL(10:0/16:1(11Z)/20:0/20:0) (PW756988)